Glycerophospholipid metabolism in Planktothrix agardhii
Subsystem of Planktothrix_agardhii_NIVA-CYA_56_3_net_KBase_model (jackmeersman/ComputationalBiologyResearch), a genome-scale metabolic model of Planktothrix agardhii. It holds 7 reactions and 5 genes.
The model file names no subsystems; reactions are grouped by the subsystem or pathway that their identifiers have in BiGG, VMH, KEGG or MetaCyc, so a group may be only a fragment of its pathway.

1. sn-Glycero-3-phosphocholine glycerophosphohydrolase (rxn00758_c0), EC 3.1.4.2, 3.1.4.46
   H2O + Glycerophosphocholine -> H+ + Glycerol-3-phosphate + Choline  (cytosol_0)
   Genes: kb|g.215753.CDS.410

2. sn-Glycerol-3-phosphate:NADP+ 2-oxidoreductase (rxn00612_c0), EC 1.1.1.94
   NADP + Glycerol-3-phosphate <-> NADPH + H+ + Glycerone-phosphate  (cytosol_0)
   Genes: ((kb|g.215753.CDS.3279)) or ((kb|g.215753.CDS.3279))

3. sn-Glycerol-3-phosphate:NAD+ 2-oxidoreductase (rxn00611_c0), EC 1.1.1.8, 1.1.1.94
   NAD + Glycerol-3-phosphate <-> NADH + H+ + Glycerone-phosphate  (cytosol_0)
   Genes: ((kb|g.215753.CDS.3279)) or ((kb|g.215753.CDS.3279))

4. Phosphatidylcholine:sterol O-acyltransferase (rxn06098_c0), EC 2.3.1.43
   Sterol + Lecithin <-> 2-Lysolecithin + Steryl ester  (cytosol_0)
   Genes: kb|g.215753.CDS.971

5. CTP:ethanolamine-phosphate cytidylyltransferase (rxn01479_c0), EC 2.7.7.14
   CTP + Phosphoethanolamine <-> PPi + CDPethanolamine  (cytosol_0)
   Genes: kb|g.215753.CDS.735

6. sn-Glycero-3-phosphoethanolamine glycerophosphohydrolase (rxn01073_c0), EC 3.1.4.2, 3.1.4.46
   H2O + Glycerophosphoethanolamine -> H+ + Glycerol-3-phosphate + Aminoethanol  (cytosol_0)
   Genes: kb|g.215753.CDS.410

7. ethanolamine ammonia lyase acetaldehyde forming (rxn00539_c0), EC 4.3.1.7
   Aminoethanol -> NH3 + Acetaldehyde  (cytosol_0)
   Genes: kb|g.215753.CDS.2097